Path2Models BMID000000141007: beta-Alanine metabolism
Organism: Bradyrhizobium sp. (strain ORS278)
14 reactions and 27 genes.
The model assigns no subsystems; reactions are grouped by the KEGG pathway of their KEGG reaction, so a group may be only a fragment of its pathway. Arrows are two-way because the pipeline did not curate directions.

1. 5,6-Dihydrouracil amidohydrolase, EC 3.5.2.2
   H2O + 5,6-dihydrouracil ⇌ H(+) + N-carbamoyl-beta-alaninate  (intracellular)
   Genes: BRADO1492 or BRADO1792 or BRADO6163

2. 4-aminobutanal:NAD+ 1-oxidoreductase, EC 1.2.1.-, 1.2.1.19, 1.2.1.3
   H2O + 4-ammoniobutanal + NAD(+) ⇌ 2 H(+) + NADH(2-) + 4-aminobutanoate  (intracellular)
   Genes: BRADO1387 or BRADO1563 or BRADO2102 or BRADO2486 or BRADO5849

3. 3-Oxopropanoate:NAD+ oxidoreductase (decarboxylating, CoA-acetylating), EC 1.2.1.-, 1.2.1.18, 1.2.1.27
   CoA + 3-oxopropanoate + NAD(+) ⇌ NADH(2-) + CO(2) + acetyl-CoA(4-)  (intracellular)
   Genes: BRADO3137

4. malonyl-CoA carboxy-lyase (acetyl-CoA-forming), EC 4.1.1.9
   H(+) + malonyl-CoA(5-) ⇌ CO(2) + acetyl-CoA(4-)  (intracellular)
   Genes: BRADO5781

5. 3-Oxopropanoate:NADP+ oxidoreductase (decarboxylating, CoA-acetylating), EC 1.2.1.-, 1.2.1.18
   CO(2) + acetyl-CoA(4-) + NADPH ⇌ CoA + 3-oxopropanoate + NADP(+)  (intracellular)
   Genes: BRADO3137

6. L-Alanine:3-oxopropanoate aminotransferase, EC 2.6.1.18
   3-oxopropanoate + L-alanine zwitterion ⇌ beta-alanine zwitterion + pyruvate  (intracellular)
   Genes: BRADO2614 or BRADO6061 or BRADO3420

7. beta-alanine:2-oxoglutarate aminotransferase, EC 2.6.1.19, 2.6.1.55
   3-oxopropanoate + L-glutamate ⇌ beta-alanine zwitterion + 2-oxoglutarate  (intracellular)
   Genes: BRADO3420 or BRADO2614 or BRADO6061

8. (R)-Pantoate:beta-alanine ligase (AMP-forming), EC 6.3.2.1
   H(+) + diphosphate(3-) + AMP + (R)-pantothenate ⇌ beta-alanine zwitterion + ATP + (R)-pantoate  (intracellular)
   Genes: BRADO4554

9. 3-aminopropanal:NAD+ oxidoreductase, EC 1.2.1.-, 1.2.1.19, 1.2.1.3, 1.2.1.5, 1.2.1.8
   H2O + 3-ammoniopropanal + NAD(+) ⇌ 2 H(+) + NADH(2-) + beta-alanine zwitterion  (intracellular)
   Genes: BRADO1387 or BRADO1563 or BRADO2102 or BRADO2486 or BRADO5849

10. S-adenosylmethioninamine:spermidine 3-aminopropyltransferase, EC 2.5.1.16, 2.5.1.22
   H(+) + 5'-S-methyl-5'-thioadenosine + spermine(4+) ⇌ spermidine(3+) + S-adenosylmethioninaminium  (intracellular)
   Genes: BRADO0662 or BRADO4719 or BRADO6330

11. Propanoyl-CoA:(acceptor) 2,3-oxidoreductase, EC 1.3.8.7, 1.3.99.3
   H(+) + propionyl-CoA(4-) + FAD ⇌ H(+) + FADH2 + acryloyl-CoA(4-)  (intracellular)
   Genes: BRADO0653 or BRADO3126 or BRADO6881 or BRADO6906 or BRADO7111

12. 3-Hydroxypropionyl-CoA hydro-lyase, EC 4.2.1.116, 4.2.1.17
   H2O + acryloyl-CoA(4-) ⇌ 3-hydroxypropanoyl-CoA(4-)  (intracellular)
   Genes: BRADO2663 or BRADO3139 or BRADO6723

13. R03158, EC 3.1.2.4
   H(+) + CoA + 3-hydroxypropanoate ⇌ 3-hydroxypropanoyl-CoA(4-) + H2O  (intracellular)
   Genes: BRADO1715

14. primary-amine oxidase, EC 1.4.3.21, 1.4.3.22, 1.4.3.6
   H2O + propane-1,3-diamine + dioxygen ⇌ NH4(+) + hydrogen peroxide + 3-ammoniopropanal  (intracellular)
   Genes: BRADO6525

Genes: BRADO1492, BRADO1792, BRADO6163, BRADO1387, BRADO1563, BRADO2102, BRADO2486, BRADO5849, BRADO0662, BRADO4719, BRADO6330, BRADO0653, BRADO3126, BRADO6881, BRADO6906, BRADO7111, BRADO2663, BRADO3139, BRADO6723, BRADO5781, BRADO3137, BRADO2614, BRADO6061, BRADO3420, BRADO4554, BRADO6525, BRADO1715